Biotin metabolism in Salmonella enterica subsp enterica serovar Newport str CVM 21539
Subsystem of AGORA2 Salmonella enterica subsp enterica serovar Newport str CVM 21539, a genome-scale metabolic model of Salmonella enterica subsp enterica serovar Newport str CVM 21539, version 2.01. It holds 19 reactions and 13 genes.

1. 8-amino-7-oxononanoate synthase, EC 2.3.1.47
   L-alanine + H+ + Pimeloyl-CoA <-> 8-Amino-7-oxononanoate + CO2 + CoA  (cytosol)

2. adenosylmethionine-8-amino-7-oxononanoate transaminase, EC 2.6.1.62
   8-Amino-7-oxononanoate + S-Adenosyl-L-methionine <-> S-Adenosyl-4-methylthio-2-oxobutanoate + 7,8-Diaminononanoate  (cytosol)
   Genes: 789644.3.691.peg

3. dethiobiotin synthase, EC 6.3.3.3
   ATP + CO2 + 7,8-Diaminononanoate -> ADP + Dethiobiotin + 3 H+ + phosphate  (cytosol)
   Genes: 789644.3.3877.peg or 789644.3.687.peg

4. Biotin synthase, EC 2.8.1.6
   S-Adenosyl-L-methionine + Dethiobiotin + Sulfur -> Biotin + 5-Deoxyadenosine + H+ + L-methionine  (cytosol)
   Genes: 789644.3.690.peg

5. Biotin-amide amidohydrolase
   Biotin amide + H2O <-> Biotin + Ammonium  (cytosol)
   Genes: SEEN539_RS24680 or WP_000800208.1

6. Biotin sulfoxide reductase, EC 1.-.-.-
   d-biotin d-sulfoxide + H+ + NADH -> Biotin + H2O + NAD+  (cytosol)
   Genes: SEEN539_RS25725 or WP_000148450.1

7. Biotin sulfoxide reductase, EC 1.-.-.-
   d-biotin d-sulfoxide + H+ + NADPH -> Biotin + H2O + NADP+  (cytosol)
   Genes: SEEN539_RS25725 or WP_000148450.1

8. biotin-carboxyl-carrier-protein:carbon-dioxide ligase (ADP-forming)
   Holocarboxylase (biotin covalent bound to Lys residue of apoC) + ATP + Bicarbonate -> ADP + Carboxybiotin-carboxyl-carrier protein + H+ + phosphate  (cytosol)
   Genes: (SEEN539_RS43405 and SEEN539_RS34545 and SEEN539_RS43410 and unknown gene) or WP_000815601.1

9. Biotinidase (Biotin), EC 3.5.1.12
   Biocytin + H2O -> Biotin + L-lysine  (cytosol)
   Genes: SEEN539_RS24680 or WP_000800208.1

10. Malonyl-CoA methyltransferase BioC, EC 2.1.1.197
   S-Adenosyl-L-methionine + Malonyl-CoA -> S-Adenosyl-L-homocysteine + Malonyl-CoA methyl ester  (cytosol)

11. Malonyl-CoA condensation catalyzed by FabH
   H+ + Malonyl-[acyl-carrier protein] + Malonyl-CoA methyl ester -> 3-ketoglutaryl-ACP methyl ester + CO2 + CoA  (cytosol)

12. 3-ketoacyl-ACP-reductase (FabG)
   3-ketoglutaryl-ACP methyl ester + H+ + NADPH -> 3-hydroxyglutaryl-ACP methyl ester + NADP+  (cytosol)

13. 3-hydroxyacyl-ACP-dehydratase (FabZ)
   3-hydroxyglutaryl-ACP methyl ester -> Enoylglutaryl-ACP methyl ester + H2O  (cytosol)

14. Enoyl-ACP-reductase (FabI)
   Enoylglutaryl-ACP methyl ester + H+ + NADPH -> Glutaryl-ACP methyl ester + NADP+  (cytosol)

15. Glutaryl-ACP condensation catalyzed by FabB or FabF
   Glutaryl-ACP methyl ester + H+ + Malonyl-[acyl-carrier protein] -> 3-ketopimeloyl-ACP methyl ester + acyl carrier protein + CO2  (cytosol)

16. 3-ketoacyl-ACP-reductase (FabG)
   3-ketopimeloyl-ACP methyl ester + H+ + NADPH -> 3-hydroxypimeloyl-ACP methyl ester + NADP+  (cytosol)

17. 3-hydroxyacyl-ACP-dehydratase (FabZ)
   3-hydroxypimeloyl-ACP methyl ester -> Enoylpimeloyl-ACP methyl ester + H2O  (cytosol)

18. Enoyl-ACP-reductase (FabI)
   Enoylpimeloyl-ACP methyl ester + H+ + NADPH -> NADP+ + Pimeloyl-ACP methyl ester  (cytosol)

19. Cleavage of ester from pimeloyl-ACP methyl ester (BioH), EC 3.1.1.85
   H2O + Pimeloyl-ACP methyl ester -> H+ + methanol + Pimeloyl-ACP  (cytosol)
   Genes: 789644.3.275_4.peg

Genes: 789644.3.691.peg, SEEN539_RS24680, WP_000800208.1, SEEN539_RS25725, WP_000148450.1, SEEN539_RS43405, SEEN539_RS34545, SEEN539_RS43410, WP_000815601.1, 789644.3.690.peg, 789644.3.3877.peg, 789644.3.687.peg, 789644.3.275_4.peg